output_pathwaytools_LF82 (PaulineGHG/aucomana): UDP-N-acetyl-D-glucosamine biosynthesis I
Organism: an organism or community that the file does not name
3 reactions and 3 genes.

reaction | equation | compartment | EC | gene rule | PMID
PGLUCISOM-RXN: glucose-6-phosphate isomerase | D-glucopyranose 6-phosphate <=> β-D-fructofuranose 6-phosphate | cytosol | - | LF82_1629 | -
L-GLN-FRUCT-6-P-AMINOTRANS-RXN: glucosamine--fructose-6-phosphate aminotransferase | β-D-fructofuranose 6-phosphate + L-glutamine <=> D-glucosamine 6-phosphate + L-glutamate | cytosol | - | LF82_0844 | -
5.4.2.10-RXN: Phosphoglucosamine mutase | D-glucosamine 6-phosphate <=> α-D-glucosamine 1-phosphate | cytosol | - | LF82_0843 | -

Genes: LF82_0843, LF82_0844, LF82_1629